Leukotriene metabolism in Homo sapiens
Subsystem of blankName (saracardoso/Metabolic_Models), a genome-scale metabolic model of Homo sapiens. It holds 169 reactions and 205 genes.

reaction | equation | compartment | EC | gene rule | PMID
MAR01084 | H+ + leukotriene C4 → 5-L-gamma-glutamyl + LTD4 | extracellular | 2.3.2.2 | GGT5 or GGT1 or GGTLC2 or GGT7 or GGT2P or GGTLC1 or GGT6 | 6122208 Closed in the default model.
MAR01085 | H2O + LTD4 → glycine + leukotriene E4 | extracellular | 3.4.13.19 | DPEP1 or DPEP3 or DPEP2 | 3563417, 6293969 Closed in the default model.
MAR01088 | CoA + H+ + N-acetyl-LTE4 ⇌ acetyl-CoA + leukotriene E4 | cytosol | 2.3.1.- | ZDHHC6 or HHAT or LPCAT2 or NAT14 or SH3GLB1 or ZDHHC8 or PNPLA3 or NAA10 or PORCN or ZDHHC15 or PLA2G15 or ZDHHC2 or YKT6 or NAT9 or NAA40 or LPCAT3 or NAA50 or NAA60 or LPGAT1 or MBOAT7 or PLAAT2 or NAT10 or ZDHHC4 or ESCO1 or MBOAT2 or NAT8 or LIPT1 or LPCAT1 or ZDHHC7 or ZDHHC5 or ZDHHC1 or ZDHHC12 or ZDHHC3 or ZDHHC19 or NAT16 or ZDHHC16 or ESCO2 or MBOAT1 or LCLAT1 or NAA20 or ZDHHC24 or ZDHHC14 or ZDHHC21 or LPCAT4 or ZDHHC13 or ZDHHC22 or MBOAT4 or ZDHHC20 or DGAT2L6 or ZDHHC23 or SATL1 or ZDHHC17 or ZDHHC9 or ZDHHC11 or GLYATL3 or ZDHHC18 or ZDHHC11B or NAA80 | 9870464, 9755286, 10833489, 9526099
MAR01087 | H+ + leukotriene E4 → 11-trans-LTE4 | cytosol | - | - | -
MAR01091 | CoA + H+ + N-acetyl-LTE4 ⇌ acetyl-CoA + leukotriene E4 | nucleus | 2.3.1.- | ZDHHC6 or HHAT or LPCAT2 or NAT14 or SH3GLB1 or ZDHHC8 or PNPLA3 or NAA10 or PORCN or ZDHHC15 or PLA2G15 or ZDHHC2 or YKT6 or NAT9 or NAA40 or LPCAT3 or NAA50 or NAA60 or LPGAT1 or MBOAT7 or PLAAT2 or NAT10 or ZDHHC4 or ESCO1 or MBOAT2 or NAT8 or LIPT1 or LPCAT1 or ZDHHC7 or ZDHHC5 or ZDHHC1 or ZDHHC12 or ZDHHC3 or ZDHHC19 or NAT16 or ZDHHC16 or ESCO2 or MBOAT1 or LCLAT1 or NAA20 or ZDHHC24 or ZDHHC14 or ZDHHC21 or LPCAT4 or ZDHHC13 or ZDHHC22 or MBOAT4 or ZDHHC20 or DGAT2L6 or ZDHHC23 or SATL1 or ZDHHC17 or ZDHHC9 or ZDHHC11 or GLYATL3 or ZDHHC18 or ZDHHC11B or NAA80 | 9870464, 9755286, 10833489, 9526099
MAR01093 | 5,6-epoxytetraene + H2O + NADP+ → H+ + leukotriene A4 + NADPH + O2 | cytosol | 1.13.11.31, 1.13.11.34 | ALOX5 or ALOX12 | 10224163, 9870464, 11323741 Closed in the default model.
MAR01080 | H2O + leukotriene A4 → leukotriene B4 | cytosol | 3.3.2.6, 3.4.11.6 | LTA4H or RNPEP | 6490615, 2995393 Closed in the default model.
MAR01100 | leukotriene B4 + NAD+ → 12-keto-LTB4 + H+ + NADH | cytosol | 1.1.1.184 | DHRS4 or CBR1 or CBR3 | 9862787, 11368003, 9799565
MAR01107 | 12-keto-LTB4 + H+ + NADPH + O2 → 12-oxo-20-hydroxy-LTB4 + H2O + NADP+ | cytosol | 1.14.13.30 | CYP4F11 or CYP4F22 or CYP4F2 or CYP4F8 or CYP4F3 | 9799565, 9862787, 11368003
MAR01109 | 12-oxo-20-hydroxy-LTB4 + H+ + NADPH + O2 → 12-oxo-20-dihydroxy-LTB4 + H2O + NADP+ | cytosol | 1.14.13.30 | CYP4F11 or CYP4F22 or CYP4F2 or CYP4F8 or CYP4F3 | 9799565, 9862787, 11368003
MAR01111 | 12-oxo-20-dihydroxy-LTB4 + H+ + NADPH + O2 → 12-oxo-20-trihydroxy-LTB4 + H2O + NADP+ | cytosol | 1.14.13.30 | CYP4F11 or CYP4F22 or CYP4F2 or CYP4F8 or CYP4F3 | 9799565, 9862787, 11368003
MAR01114 | 12-oxo-20-carboxy-LTB4 + H+ + H2O ⇌ 12-oxo-20-trihydroxy-LTB4 | cytosol | - | - | 9799565, 9862787, 11368003
MAR01113 | 12,20-dioxo-LTB4 + H2O ⇌ 12-oxo-20-dihydroxy-LTB4 | cytosol | - | - | 9799565, 9862787, 11368003
MAR01119 | 12-keto-LTB4 + GSH ⇌ 12-oxo-c-LTB3 | cytosol | 2.5.1.18 | MGST1 or GSTO2 or GSTP1 or MGST2 or GSTT2 or GSTZ1 or GSTT2B or GSTM1 or GSTM5 or GSTM3 or MGST3 or PTGES or GSTO1 or HPGDS or GSTM4 or GSTA4 or GSTA3 or GSTA5 or GSTK1 or GSTM2 or GSTA1 or GSTA2 | 8244977
MAR01123 | 10,11-dihydro-12R-hydroxy-LTC4 + NADP+ ⇌ 12-oxo-c-LTB3 + H+ + NADPH | cytosol | 1.1.1.184 | DHRS4 or CBR1 or CBR3 | 8244977
MAR01228 | 12-keto-LTB4 + H+ + NADH → 10,11-dihydro-12-oxo-LTB4 + NAD+ | cytosol | 1.3.1.- | PTGR1 or HSD17B12 or TECRL | 9862787, 8244977 Closed in the default model.
MAR01231 | 10,11-dihydro-12-oxo-LTB4 + H+ + NADPH → 10,11-dihydro-LTB4 + NADP+ | cytosol | 1.1.1.184 | DHRS4 or CBR1 or CBR3 | 9862787, 8244977 Closed in the default model.
MAR01234 | 10,11-dihydro-LTB4 + H+ + NADPH + O2 → 20-OH-10,11-dihydro-LTB4 + H2O + NADP+ | cytosol | 1.14.13.30 | CYP4F11 or CYP4F22 or CYP4F2 or CYP4F8 or CYP4F3 | 9862787, 8244977 Closed in the default model.
MAR01236 | 20-OH-10,11-dihydro-LTB4 + H+ + NADPH + O2 → 10,11-dihydro-20-dihydroxy-LTB4 + H2O + NADP+ | cytosol | 1.14.13.30 | CYP4F11 or CYP4F22 or CYP4F2 or CYP4F8 or CYP4F3 | 9862787, 8244977
MAR01238 | 10,11-dihydro-20-dihydroxy-LTB4 + H+ + NADPH + O2 → 10,11-dihydro-20-trihydroxy-LTB4 + H2O + NADP+ | cytosol | 1.14.13.30 | CYP4F11 or CYP4F22 or CYP4F2 or CYP4F8 or CYP4F3 | 9862787, 8244977
MAR01241 | 10,11-dihydro-20-trihydroxy-LTB4 ⇌ 20-COOH-10,11-dihydro-LTB4 + H+ + H2O | cytosol | - | - | -
MAR01244 | 20-COOH-10,11-dihydro-LTB4 + NADP+ → 20-COOH-LTB4 + H+ + NADPH | cytosol | 1.1.1.184 | DHRS4 or CBR1 or CBR3 | 9862787, 8847485 Closed in the default model.
MAR01132 | 20-COOH-LTB4 + 2 H+ + NADH → 20-oxo-LTB4 + H2O + NAD+ | cytosol | 1.2.1.3 | ALDH3A2 or ALDH2 or ALDH1B1 or ALDH9A1 or ALDH7A1 | 9799565, 9862787, 11368003 Closed in the default model.
MAR01248 | 20-COOH-LTB4 + ATP + CoA → 20-CoA-20-oxo-LTB4 + AMP + PPi | cytosol | 6.2.1.3 | ACSL4 or ACSBG1 or ACSL3 or ACSBG2 or SLC27A2 or ACSL1 or ACSL6 or ACSL5 or MEIKIN | 9784915 Closed in the default model.
MAR01263 | 10,11-dihydro-LTB4-CoA + AMP + PPi ⇌ 10,11-dihydro-LTB4 + ATP + CoA | cytosol | 6.2.1.3 | ACSL4 or ACSBG1 or ACSL3 or ACSBG2 or SLC27A2 or ACSL1 or ACSL6 or ACSL5 or MEIKIN | 9784915
MAR01285 | 10,11-dihydro-12-epi-LTB4 ⇌ 10,11-dihydro-LTB4 | cytosol | - | - | 9862787, 8244977
MAR01126 | H+ + leukotriene B4 + NADPH + O2 → 20-OH-LTB4 + H2O + NADP+ | cytosol | 1.14.13.30 | CYP4F11 or CYP4F22 or CYP4F2 or CYP4F8 or CYP4F3 | -
MAR01129 | 20-OH-LTB4 + NAD+ → 20-oxo-LTB4 + H+ + NADH | cytosol | 1.1.1.1 | ADHFE1 or ADH6 or ADH1A or ADH7 or ADH1B or ADH5 or ADH4 or ADH1C | 9862787, 11368003, 9799565 Closed in the default model.
MAR01137 | 20-OH-LTB4 + H+ + NADPH + O2 → 20-dihydroxy-LTB4 + H2O + NADP+ | cytosol | 1.14.13.30 | CYP4F11 or CYP4F22 or CYP4F2 or CYP4F8 or CYP4F3 | 9799565, 9862787, 11368003
MAR01139 | 20-dihydroxy-LTB4 + H+ + NADPH + O2 → 20-trihydroxy-LTB4 + H2O + NADP+ | cytosol | 1.14.13.30 | CYP4F11 or CYP4F22 or CYP4F2 or CYP4F8 or CYP4F3 | 9799565, 9862787, 11368003
MAR01081 | GSH + leukotriene A4 → leukotriene C4 | cytosol | 4.4.1.20 | LTC4S | 8052639, 7937884
MAR04796 | H2O + leukotriene C4 → glutamate + LTD4 | cytosol | 2.3.2.2 | GGT5 or GGT1 or GGTLC2 or GGT7 or GGT2P or GGT6 or GGTLC3 | 1968061 Closed in the default model.
MAR01092 | H2O + leukotriene A4 → 12-epi-LTB4 | cytosol | - | - | -
MAR01096 | H+ + leukotriene A4 + NADPH + O2 → 5,6-epoxytetraene + H2O + NADP+ | nucleus | 1.13.11.31, 1.13.11.34 | ALOX5 or ALOX12 | 10224163, 9870464, 11323741
MAR01098 | 13,14-dihydro-15-oxo-lipoxin A4 + NADP+ ⇌ 15-oxo-lipoxin A4 + H+ + NADPH | cytosol | 1.1.1.- | HSD17B14 or HSD3B7 or DHRS2 or HTATIP2 or RDH10 or MDH1B or RDH12 or CBR4 or CTBP1 or RDH13 or BDH2 or HSD11B1L or SDR9C7 or SDR16C5 or HSD11B2 or SDR42E2 or SDR42E1 or WWOX or AKR1C1 or ADH5 or AKR1B10 or HSD17B11 or AKR1C4 or HSD17B8 or AKR1B15 or RDH14 | 10837478
MAR01097 | 15-oxo-lipoxin A4 + H+ + NADH ⇌ lipoxin A4 + NAD+ | cytosol | 1.1.1.141 | HPGD | -
MAR01099 | 13,14-dihydro-15-oxo-lipoxin A4 + H+ + NADPH ⇌ 13,14-dihydro-lipoxin A4 + NADP+ | cytosol | 1.1.1.141 | HPGD | -
MAR01101 | leukotriene B4 + NAD+ → 12-keto-LTB4 + H+ + NADH | mitochondria | 1.1.1.184 | DHRS4 or CBR1 or CBR3 | 9862787, 11368003, 9799565 Closed in the default model.
MAR01120 | 12-keto-LTB4 + GSH ⇌ 12-oxo-c-LTB3 | mitochondria | 2.5.1.18 | MGST1 or GSTO2 or GSTP1 or MGST2 or GSTT2 or GSTZ1 or GSTT2B or GSTM1 or GSTM5 or GSTM3 or MGST3 or PTGES or GSTO1 or HPGDS or GSTM4 or GSTA4 or GSTA3 or GSTA5 or GSTK1 or GSTM2 or GSTA1 or GSTA2 | 8244977
MAR01124 | 10,11-dihydro-12R-hydroxy-LTC4 + NADP+ ⇌ 12-oxo-c-LTB3 + H+ + NADPH | mitochondria | 1.1.1.184 | DHRS4 or CBR1 or CBR3 | 8244977
MAR01229 | 12-keto-LTB4 + H+ + NADH → 10,11-dihydro-12-oxo-LTB4 + NAD+ | mitochondria | 1.3.1.- | PTGR1 or HSD17B12 or TECRL | 9862787, 8244977 Closed in the default model.
MAR01232 | 10,11-dihydro-12-oxo-LTB4 + H+ + NADPH → 10,11-dihydro-LTB4 + NADP+ | mitochondria | 1.1.1.184 | DHRS4 or CBR1 or CBR3 | 9862787, 8244977 Closed in the default model.
MAR01102 | leukotriene B4 + NADP+ → 12-keto-LTB4 + H+ + NADPH | mitochondria | 1.1.1.184 | DHRS4 or CBR1 or CBR3 | 7929234, 1326548
MAR01103 | leukotriene B4 + NAD+ → 12-keto-LTB4 + H+ + NADH | endoplasmic reticulum | 1.1.1.184 | DHRS4 or CBR1 or CBR3 | 9862787, 11368003, 9799565
MAR01108 | 12-keto-LTB4 + H+ + NADPH + O2 → 12-oxo-20-hydroxy-LTB4 + H2O + NADP+ | endoplasmic reticulum | 1.14.13.30 | CYP4F11 or CYP4F22 or CYP4F2 or CYP4F8 or CYP4F3 | 9799565, 9862787, 11368003
MAR01110 | 12-oxo-20-hydroxy-LTB4 + H+ + NADPH + O2 → 12-oxo-20-dihydroxy-LTB4 + H2O + NADP+ | endoplasmic reticulum | 1.14.13.30 | CYP4F11 or CYP4F22 or CYP4F2 or CYP4F8 or CYP4F3 | 9799565, 9862787, 11368003
MAR01112 | 12-oxo-20-dihydroxy-LTB4 + H+ + NADPH + O2 → 12-oxo-20-trihydroxy-LTB4 + H2O + NADP+ | endoplasmic reticulum | 1.14.13.30 | CYP4F11 or CYP4F22 or CYP4F2 or CYP4F8 or CYP4F3 | 9799565, 9862787, 11368003
MAR01115 | 12-oxo-20-carboxy-LTB4 + H+ + H2O ⇌ 12-oxo-20-trihydroxy-LTB4 | endoplasmic reticulum | - | - | 9799565, 9862787, 11368003
MAR01121 | 12-keto-LTB4 + GSH ⇌ 12-oxo-c-LTB3 | endoplasmic reticulum | 2.5.1.18 | MGST1 or GSTO2 or GSTP1 or MGST2 or GSTT2 or GSTZ1 or GSTT2B or GSTM1 or GSTM5 or GSTM3 or MGST3 or PTGES or GSTO1 or HPGDS or GSTM4 or GSTA4 or GSTA3 or GSTA5 or GSTK1 or GSTM2 or GSTA1 or GSTA2 | 8244977
MAR01105 | leukotriene B4 + NADP+ → 12-keto-LTB4 + H+ + NADPH | peroxisome | 1.1.1.184 | DHRS4 or CBR1 or CBR3 | 7929234, 1326548
MAR01122 | 12-keto-LTB4 + GSH ⇌ 12-oxo-c-LTB3 | peroxisome | 2.5.1.18 | MGST1 or GSTO2 or GSTP1 or MGST2 or GSTT2 or GSTZ1 or GSTT2B or GSTM1 or GSTM5 or GSTM3 or MGST3 or PTGES or GSTO1 or HPGDS or GSTM4 or GSTA4 or GSTA3 or GSTA5 or GSTK1 or GSTM2 or GSTA1 or GSTA2 | 8244977
MAR01125 | 10,11-dihydro-12R-hydroxy-LTC4 + NADP+ ⇌ 12-oxo-c-LTB3 + H+ + NADPH | peroxisome | 1.1.1.184 | DHRS4 or CBR1 or CBR3 | 8244977
MAR01230 | 12-keto-LTB4 + H+ + NADH → 10,11-dihydro-12-oxo-LTB4 + NAD+ | peroxisome | 1.3.1.- | PTGR1 or HSD17B12 or TECRL | 9862787, 8244977
MAR01233 | 10,11-dihydro-12-oxo-LTB4 + H+ + NADPH → 10,11-dihydro-LTB4 + NADP+ | peroxisome | 1.1.1.184 | DHRS4 or CBR1 or CBR3 | 9862787, 8244977 Closed in the default model.
MAR01282 | 10,11-dihydro-12-epi-LTB4 + NADP+ ⇌ 10,11-dihydro-12-oxo-LTB4 + H+ + NADPH | peroxisome | 1.1.1.184 | DHRS4 or CBR1 or CBR3 | -
MAR01106 | leukotriene B4 + NAD+ → 12-keto-LTB4 + H+ + NADH | peroxisome | 1.1.1.184 | DHRS4 or CBR1 or CBR3 | 9862787, 11368003, 9799565 Closed in the default model.
MAR01116 | 12-oxo-10,11-dihydro-20-COOH-LTB4 + NADP+ ⇌ 12-oxo-20-carboxy-LTB4 + H+ + NADPH | cytosol | 1.1.1.184 | DHRS4 or CBR1 or CBR3 | 8244977, 9862787
MAR01117 | 12-oxo-10,11-dihydro-20-COOH-LTB4 + NADP+ ⇌ 12-oxo-20-carboxy-LTB4 + H+ + NADPH | endoplasmic reticulum | 1.1.1.184 | DHRS4 or CBR1 or CBR3 | 8244977, 9862787
MAR01127 | H+ + leukotriene B4 + NADPH + O2 → 20-OH-LTB4 + H2O + NADP+ | mitochondria | 1.14.13.30 | CYP4F11 or CYP4F22 or CYP4F2 or CYP4F8 or CYP4F3 | - Closed in the default model.
MAR01130 | 20-OH-LTB4 + NAD+ → 20-oxo-LTB4 + H+ + NADH | mitochondria | 1.1.1.1 | ADHFE1 or ADH6 or ADH1A or ADH7 or ADH1B or ADH5 or ADH4 or ADH1C | 9862787, 11368003, 9799565 Closed in the default model.
MAR01128 | H+ + leukotriene B4 + NADPH + O2 → 20-OH-LTB4 + H2O + NADP+ | endoplasmic reticulum | 1.14.13.30 | CYP4F11 or CYP4F22 or CYP4F2 or CYP4F8 or CYP4F3 | - Closed in the default model.
MAR01131 | 20-OH-LTB4 + NAD+ → 20-oxo-LTB4 + H+ + NADH | endoplasmic reticulum | 1.1.1.1 | ADHFE1 or ADH6 or ADH1A or ADH7 or ADH1B or ADH5 or ADH4 or ADH1C | 9862787, 11368003, 9799565 Closed in the default model.
MAR01138 | 20-OH-LTB4 + H+ + NADPH + O2 → 20-dihydroxy-LTB4 + H2O + NADP+ | endoplasmic reticulum | 1.14.13.30 | CYP4F11 or CYP4F22 or CYP4F2 or CYP4F8 or CYP4F3 | 9799565, 9862787, 11368003 Closed in the default model.
MAR01136 | 20-dihydroxy-LTB4 → 20-oxo-LTB4 + H2O | endoplasmic reticulum | - | - | 9799565, 9862787, 11368003 Closed in the default model.
MAR01140 | 20-dihydroxy-LTB4 + H+ + NADPH + O2 → 20-trihydroxy-LTB4 + H2O + NADP+ | endoplasmic reticulum | 1.14.13.30 | CYP4F11 or CYP4F22 or CYP4F2 or CYP4F8 or CYP4F3 | 9799565, 9862787, 11368003 Closed in the default model.
MAR01134 | 20-COOH-LTB4 + 2 H+ + NADH → 20-oxo-LTB4 + H2O + NAD+ | endoplasmic reticulum | 1.2.1.3 | ALDH3A2 or ALDH2 or ALDH1B1 or ALDH9A1 or ALDH7A1 | 9799565, 9862787, 11368003 Closed in the default model.
MAR01142 | 20-COOH-LTB4 + H+ + H2O → 20-trihydroxy-LTB4 | endoplasmic reticulum | - | - | 9799565, 9862787, 11368003 Closed in the default model.
MAR01146 | 5-oxo-6-trans-LTB4 + H+ + NADPH ⇌ 6-trans-LTB4 + NADP+ | cytosol | 1.1.1.184 | DHRS4 or CBR1 or CBR3 | 9694844
MAR01147 | 5-oxo-6-trans-LTB4 + H+ + NADPH ⇌ 6-trans-LTB4 + NADP+ | mitochondria | 1.1.1.184 | DHRS4 or CBR1 or CBR3 | 9694844
MAR01148 | 5-oxo-6-trans-LTB4 + H+ + NADPH ⇌ 6-trans-LTB4 + NADP+ | peroxisome | 1.1.1.184 | DHRS4 or CBR1 or CBR3 | 9694844
MAR01149 | 5-oxo-6-trans-LTB4 + H+ + NADPH ⇌ 6,7-dihydro-5-oxo-LTB4 + NADP+ | cytosol | - | CYP3A43 or CYP2D6 or CYP3A5 or CYP2C18 or CYP2E1 or CYP2J2 or CYP19A1 or CYP1B1 or CYP2C9 or CYP2C8 or CYP1A1 or CYP1A2 or CYP4B1 or CYP2U1 or CYP3A4 or CYP3A7 or CYP2S1 or CYP4F11 or CYP4Z1 or CYP4F12 or CYP4X1 or CYP4F8 or CYP2B6 or CYP2F1 or CYP2A13 or CYP2A7 or CYP2A6 or CYP3A7-CYP3A51P | -
MAR01153 | 6,7-dihydro-5-oxo-LTB4 + H+ + NADPH ⇌ 6,7-dihydro-LTB4 + NADP+ | cytosol | 1.14.14.1 | CYP3A43 or CYP2D6 or CYP3A5 or CYP2C18 or CYP2E1 or CYP2J2 or CYP19A1 or CYP1B1 or CYP2C9 or CYP2C8 or CYP1A1 or CYP1A2 or CYP4B1 or CYP2U1 or CYP3A4 or CYP3A7 or CYP2C19 or CYP2S1 or CYP4F11 or CYP4Z1 or CYP4F12 or CYP4X1 or CYP4F8 or CYP2B6 or CYP2F1 or CYP2A13 or CYP2A7 or CYP2A6 or CYP3A7-CYP3A51P | 9694844
MAR01157 | 5-oxo-12(R)-hydroxy-eicosa-(8E,10E,14Z)-trienoyl-CoA + AMP + PPi ⇌ 6,7-dihydro-5-oxo-LTB4 + ATP + CoA | cytosol | 6.2.1.3 | ACSL4 or ACSBG1 or ACSL3 or ACSBG2 or SLC27A2 or ACSL1 or ACSL6 or ACSL5 or MEIKIN | 9784915
MAR01150 | 5-oxo-6-trans-LTB4 + H+ + NADPH ⇌ 6,7-dihydro-5-oxo-LTB4 + NADP+ | mitochondria | - | CYP3A43 or CYP2D6 or CYP3A5 or CYP2C18 or CYP2E1 or CYP2J2 or CYP19A1 or CYP1B1 or CYP2C9 or CYP2C8 or CYP1A1 or CYP1A2 or CYP4B1 or CYP2U1 or CYP3A4 or CYP3A7 or CYP2S1 or CYP4F11 or CYP4Z1 or CYP4F12 or CYP4X1 or CYP4F8 or CYP2B6 or CYP2F1 or CYP2A13 or CYP2A7 or CYP2A6 or CYP3A7-CYP3A51P | -
MAR01154 | 6,7-dihydro-5-oxo-LTB4 + H+ + NADPH ⇌ 6,7-dihydro-LTB4 + NADP+ | mitochondria | 1.14.14.1 | CYP3A43 or CYP2D6 or CYP3A5 or CYP2C18 or CYP2E1 or CYP2J2 or CYP19A1 or CYP1B1 or CYP2C9 or CYP2C8 or CYP1A1 or CYP1A2 or CYP4B1 or CYP2U1 or CYP3A4 or CYP3A7 or CYP2C19 or CYP2S1 or CYP4F11 or CYP4Z1 or CYP4F12 or CYP4X1 or CYP4F8 or CYP2B6 or CYP2F1 or CYP2A13 or CYP2A7 or CYP2A6 or CYP3A7-CYP3A51P | 9694844
MAR01151 | 5-oxo-6-trans-LTB4 + H+ + NADPH ⇌ 6,7-dihydro-5-oxo-LTB4 + NADP+ | endoplasmic reticulum | - | CYP3A43 or CYP2D6 or CYP3A5 or CYP2C18 or CYP2E1 or CYP2J2 or CYP19A1 or CYP1B1 or CYP2C9 or CYP2C8 or CYP1A1 or CYP1A2 or CYP4B1 or CYP2U1 or CYP3A4 or CYP3A7 or CYP2S1 or CYP4F11 or CYP4Z1 or CYP4F12 or CYP4X1 or CYP4F8 or CYP2B6 or CYP2F1 or CYP2A13 or CYP2A7 or CYP2A6 or CYP3A7-CYP3A51P | -
MAR01155 | 6,7-dihydro-5-oxo-LTB4 + H+ + NADPH ⇌ 6,7-dihydro-LTB4 + NADP+ | endoplasmic reticulum | 1.14.14.1 | CYP3A43 or CYP2D6 or CYP3A5 or CYP2C18 or CYP2E1 or CYP2J2 or CYP19A1 or CYP1B1 or CYP2C9 or CYP2C8 or CYP1A1 or CYP1A2 or CYP4B1 or CYP2U1 or CYP3A4 or CYP3A7 or CYP2C19 or CYP2S1 or CYP4F11 or CYP4Z1 or CYP4F12 or CYP4X1 or CYP4F8 or CYP2B6 or CYP2F1 or CYP2A13 or CYP2A7 or CYP2A6 or CYP3A7-CYP3A51P | 9694844
MAR01152 | 5-oxo-6-trans-LTB4 + H+ + NADPH ⇌ 6,7-dihydro-5-oxo-LTB4 + NADP+ | peroxisome | - | CYP3A43 or CYP2D6 or CYP3A5 or CYP2C18 or CYP2E1 or CYP2J2 or CYP19A1 or CYP1B1 or CYP2C9 or CYP2C8 or CYP1A1 or CYP1A2 or CYP4B1 or CYP2U1 or CYP3A4 or CYP3A7 or CYP2S1 or CYP4F11 or CYP4Z1 or CYP4F12 or CYP4X1 or CYP4F8 or CYP2B6 or CYP2F1 or CYP2A13 or CYP2A7 or CYP2A6 or CYP3A7-CYP3A51P | -
MAR01156 | 6,7-dihydro-5-oxo-LTB4 + H+ + NADPH ⇌ 6,7-dihydro-LTB4 + NADP+ | peroxisome | 1.14.14.1 | CYP3A43 or CYP2D6 or CYP3A5 or CYP2C18 or CYP2E1 or CYP2J2 or CYP19A1 or CYP1B1 or CYP2C9 or CYP2C8 or CYP1A1 or CYP1A2 or CYP4B1 or CYP2U1 or CYP3A4 or CYP3A7 or CYP2C19 or CYP2S1 or CYP4F11 or CYP4Z1 or CYP4F12 or CYP4X1 or CYP4F8 or CYP2B6 or CYP2F1 or CYP2A13 or CYP2A7 or CYP2A6 or CYP3A7-CYP3A51P | 9694844
MAR01160 | 5-oxo-12(R)-hydroxy-eicosa-(8E,10E,14Z)-trienoyl-CoA + AMP + PPi ⇌ 6,7-dihydro-5-oxo-LTB4 + ATP + CoA | peroxisome | 6.2.1.3 | ACSL4 or ACSBG1 or ACSL3 or ACSBG2 or SLC27A2 or ACSL1 or ACSL6 or ACSL5 or MEIKIN | 9784915
MAR01158 | 5-oxo-12(R)-hydroxy-eicosa-(8E,10E,14Z)-trienoyl-CoA + AMP + PPi → 6,7-dihydro-5-oxo-LTB4 + ATP + CoA | mitochondria | 6.2.1.3 | ACSL4 or ACSBG1 or ACSL3 or ACSBG2 or SLC27A2 or ACSL1 or ACSL6 or ACSL5 or MEIKIN | 9784915 Closed in the default model.
MAR01159 | 5-oxo-12(R)-hydroxy-eicosa-(8E,10E,14Z)-trienoyl-CoA + AMP + PPi → 6,7-dihydro-5-oxo-LTB4 + ATP + CoA | endoplasmic reticulum | 6.2.1.3 | ACSL4 or ACSBG1 or ACSL3 or ACSBG2 or SLC27A2 or ACSL1 or ACSL6 or ACSL5 or MEIKIN | 9784915 Closed in the default model.
MAR01161 | 5-oxo-12(R)-hydroxy-eicosa-(8E,10E,14Z)-trienoyl-CoA + O2 → 5-oxo-12(R)-hydroxy-eicosa-(2E,8E,10E,14Z)-tetraenoyl-CoA + H2O2 | mitochondria | 1.3.3.6 | ACOX3 or ACOX1 | 7649996
MAR01163 | 5-oxo-12(R)-hydroxy-eicosa-(2E,8E,10E,14Z)-tetraenoyl-CoA + H2O → 3(S),12(R)-dihydroxy-5-oxo-eicosa-(8E,10E,14Z)-trienoyl-CoA | mitochondria | 4.2.1.17 | HADHA and EHHADH and ECHS1 | 7649996
MAR01165 | 3(S),12(R)-dihydroxy-5-oxo-eicosa-(8E,10E,14Z)-trienoyl-CoA + NAD+ → 3,5-dioxo-12(R)-hydroxy-eicosa-(8E,10E,14Z)-trienoyl-CoA + H+ + NADH | mitochondria | 1.1.1.35, 1.1.1.211 | HSD17B10 and HADHA and HADH | 7649996
MAR01167 | 3,5-dioxo-12(R)-hydroxy-eicosa-(8E,10E,14Z)-trienoyl-CoA + CoA → 3-oxo-10(R)-hydroxy-octadeca-(6E,8E,12Z)-trienoyl-CoA + acetyl-CoA | mitochondria | 2.3.1.16, 1.1.1.211 | HADHA and HADHB and ACAA2 | 7649996
MAR01170 | 3-oxo-10(R)-hydroxy-octadeca-(6E,8E,12Z)-trienoyl-CoA + H2O → 3-oxo-10(R)-hydroxy-octadeca-(6E,8E,12Z)-trienoate + CoA + H+ | mitochondria | 3.1.2.2 | ACOT7 or ACOT2 or BAAT or ACOT4 or ACOT1 or ACOT6 | 11673457
MAR01162 | 5-oxo-12(R)-hydroxy-eicosa-(8E,10E,14Z)-trienoyl-CoA + O2 → 5-oxo-12(R)-hydroxy-eicosa-(2E,8E,10E,14Z)-tetraenoyl-CoA + H2O2 | peroxisome | 1.3.3.6 | ACOX3 or ACOX1 | 7649996
MAR01164 | 5-oxo-12(R)-hydroxy-eicosa-(2E,8E,10E,14Z)-tetraenoyl-CoA + H2O → 3(S),12(R)-dihydroxy-5-oxo-eicosa-(8E,10E,14Z)-trienoyl-CoA | peroxisome | 4.2.1.17 | HADHA and EHHADH and ECI1 and ECI2 | 7649996
MAR01166 | 3(S),12(R)-dihydroxy-5-oxo-eicosa-(8E,10E,14Z)-trienoyl-CoA + NAD+ → 3,5-dioxo-12(R)-hydroxy-eicosa-(8E,10E,14Z)-trienoyl-CoA + H+ + NADH | peroxisome | 1.1.1.35, 1.1.1.211 | ACAA1 and EHHADH and HSD17B4 | 7649996
MAR01168 | 3,5-dioxo-12(R)-hydroxy-eicosa-(8E,10E,14Z)-trienoyl-CoA + CoA → 3-oxo-10(R)-hydroxy-octadeca-(6E,8E,12Z)-trienoyl-CoA + acetyl-CoA | peroxisome | 2.3.1.16 | ACAA1 and MYO5B | 7649996
MAR01171 | 3-oxo-10(R)-hydroxy-octadeca-(6E,8E,12Z)-trienoyl-CoA + H2O → 3-oxo-10(R)-hydroxy-octadeca-(6E,8E,12Z)-trienoate + CoA + H+ | peroxisome | 3.1.2.2 | ACOT7 or ACOT2 or BAAT or ACOT4 or ACOT1 or ACOT6 | 11673457
MAR01186 | 5-oxo-(6E)-12-epi-LTB4 ⇌ 5-oxo-12-HETE | cytosol | - | - | 1326548, 7929234
MAR01190 | 5-oxo-(6E)-12-epi-LTB4 + H+ + NADPH ⇌ 6-trans-12-epi-LTB4 + NADP+ | cytosol | 1.1.1.184 | DHRS4 or CBR1 or CBR3 | 9694844
MAR01191 | 5-oxo-(6E)-12-epi-LTB4 + H+ + NADPH ⇌ 6-trans-12-epi-LTB4 + NADP+ | mitochondria | 1.1.1.184 | DHRS4 or CBR1 or CBR3 | 9694844
MAR01192 | 5-oxo-(6E)-12-epi-LTB4 + H+ + NADPH ⇌ 6-trans-12-epi-LTB4 + NADP+ | peroxisome | 1.1.1.184 | DHRS4 or CBR1 or CBR3 | 9694844
MAR01193 | 5-oxo-(6E)-12-epi-LTB4 + H+ + NADPH ⇌ 6,7-dihydro-5-oxo-12-epi-LTB4 + NADP+ | cytosol | 1.14.14.1 | CYP3A43 or CYP2D6 or CYP3A5 or CYP2C18 or CYP2E1 or CYP2J2 or CYP19A1 or CYP1B1 or CYP2C9 or CYP2C8 or CYP1A1 or CYP1A2 or CYP4B1 or CYP2U1 or CYP3A4 or CYP3A7 or CYP2C19 or CYP2S1 or CYP4F11 or CYP4Z1 or CYP4F12 or CYP4X1 or CYP4F8 or CYP2B6 or CYP2F1 or CYP2A13 or CYP2A7 or CYP2A6 or CYP3A7-CYP3A51P | 9694844
MAR01197 | 6,7-dihydro-12-epi-LTB4 + NADP+ ⇌ 6,7-dihydro-5-oxo-12-epi-LTB4 + H+ + NADPH | cytosol | - | - | -
MAR01200 | 5-oxo-12(S)-hydroxy-eicosa-(8E,10E,14Z)-trienoyl-CoA + AMP + PPi ⇌ 6,7-dihydro-5-oxo-12-epi-LTB4 + ATP + CoA | cytosol | 6.2.1.3 | ACSL4 or ACSBG1 or ACSL3 or ACSBG2 or SLC27A2 or ACSL1 or ACSL6 or ACSL5 or MEIKIN | 9784915
MAR01194 | 5-oxo-(6E)-12-epi-LTB4 + H+ + NADPH ⇌ 6,7-dihydro-5-oxo-12-epi-LTB4 + NADP+ | mitochondria | 1.14.14.1 | CYP3A43 or CYP2D6 or CYP3A5 or CYP2C18 or CYP2E1 or CYP2J2 or CYP19A1 or CYP1B1 or CYP2C9 or CYP2C8 or CYP1A1 or CYP1A2 or CYP4B1 or CYP2U1 or CYP3A4 or CYP3A7 or CYP2C19 or CYP2S1 or CYP4F11 or CYP4Z1 or CYP4F12 or CYP4X1 or CYP4F8 or CYP2B6 or CYP2F1 or CYP2A13 or CYP2A7 or CYP2A6 or CYP3A7-CYP3A51P | 9694844
MAR01198 | 6,7-dihydro-12-epi-LTB4 + NADP+ ⇌ 6,7-dihydro-5-oxo-12-epi-LTB4 + H+ + NADPH | mitochondria | - | - | -
MAR01201 | 5-oxo-12(S)-hydroxy-eicosa-(8E,10E,14Z)-trienoyl-CoA + AMP + PPi ⇌ 6,7-dihydro-5-oxo-12-epi-LTB4 + ATP + CoA | mitochondria | 6.2.1.3 | ACSL4 or ACSBG1 or ACSL3 or ACSBG2 or SLC27A2 or ACSL1 or ACSL6 or ACSL5 or MEIKIN | 9784915
MAR01195 | 5-oxo-(6E)-12-epi-LTB4 + H+ + NADPH ⇌ 6,7-dihydro-5-oxo-12-epi-LTB4 + NADP+ | endoplasmic reticulum | 1.14.14.1 | CYP3A43 or CYP2D6 or CYP3A5 or CYP2C18 or CYP2E1 or CYP2J2 or CYP19A1 or CYP1B1 or CYP2C9 or CYP2C8 or CYP1A1 or CYP1A2 or CYP4B1 or CYP2U1 or CYP3A4 or CYP3A7 or CYP2C19 or CYP2S1 or CYP4F11 or CYP4Z1 or CYP4F12 or CYP4X1 or CYP4F8 or CYP2B6 or CYP2F1 or CYP2A13 or CYP2A7 or CYP2A6 or CYP3A7-CYP3A51P | 9694844
MAR01202 | 5-oxo-12(S)-hydroxy-eicosa-(8E,10E,14Z)-trienoyl-CoA + AMP + PPi ⇌ 6,7-dihydro-5-oxo-12-epi-LTB4 + ATP + CoA | endoplasmic reticulum | 6.2.1.3 | ACSL4 or ACSBG1 or ACSL3 or ACSBG2 or SLC27A2 or ACSL1 or ACSL6 or ACSL5 or MEIKIN | 9784915
MAR01196 | 5-oxo-(6E)-12-epi-LTB4 + H+ + NADPH ⇌ 6,7-dihydro-5-oxo-12-epi-LTB4 + NADP+ | peroxisome | 1.14.14.1 | CYP3A43 or CYP2D6 or CYP3A5 or CYP2C18 or CYP2E1 or CYP2J2 or CYP19A1 or CYP1B1 or CYP2C9 or CYP2C8 or CYP1A1 or CYP1A2 or CYP4B1 or CYP2U1 or CYP3A4 or CYP3A7 or CYP2C19 or CYP2S1 or CYP4F11 or CYP4Z1 or CYP4F12 or CYP4X1 or CYP4F8 or CYP2B6 or CYP2F1 or CYP2A13 or CYP2A7 or CYP2A6 or CYP3A7-CYP3A51P | 9694844
MAR01199 | 6,7-dihydro-12-epi-LTB4 + NADP+ ⇌ 6,7-dihydro-5-oxo-12-epi-LTB4 + H+ + NADPH | peroxisome | - | - | -
MAR01203 | 5-oxo-12(S)-hydroxy-eicosa-(8E,10E,14Z)-trienoyl-CoA + AMP + PPi ⇌ 6,7-dihydro-5-oxo-12-epi-LTB4 + ATP + CoA | peroxisome | 6.2.1.3 | ACSL4 or ACSBG1 or ACSL3 or ACSBG2 or SLC27A2 or ACSL1 or ACSL6 or ACSL5 or MEIKIN | 9784915
MAR01204 | 5-oxo-12(S)-hydroxy-eicosa-(8E,10E,14Z)-trienoyl-CoA + O2 → 5-oxo-12(S)-hydroxy-eicosa-(2E,8E,10E,14Z)-tetraenoyl-CoA + H2O2 | mitochondria | 1.3.3.6 | ACOX3 or ACOX1 | 7649996
MAR01206 | 5-oxo-12(S)-hydroxy-eicosa-(2E,8E,10E,14Z)-tetraenoyl-CoA + H2O → 3(S),12(S)-dihydroxy-5-oxo-eicosa-(8E,10E,14Z)-trienoyl-CoA | mitochondria | 4.2.1.17 | HADHA and EHHADH and ECHS1 | 7649996
MAR01208 | 3(S),12(S)-dihydroxy-5-oxo-eicosa-(8E,10E,14Z)-trienoyl-CoA + NAD+ → 3,5-dioxo-12(S)-hydroxy-eicosa-(8E,10E,14Z)-trienoyl-CoA + H+ + NADH | mitochondria | 1.1.1.35, 1.1.1.211 | HSD17B10 and HADHA and HADH | 7649996
MAR01210 | 3,5-dioxo-12(S)-hydroxy-eicosa-(8E,10E,14Z)-trienoyl-CoA + CoA → 3-oxo-10(S)-hydroxy-octadeca-(6E,8E,12Z)-trienoyl-CoA + acetyl-CoA | mitochondria | 2.3.1.16, 1.1.1.211 | HADHA and HADHB and ACAA2 | 7649996
MAR01212 | 3-oxo-10(S)-hydroxy-octadeca-(6E,8E,12Z)-trienoyl-CoA + H2O → 3-oxo-10(S)-hydroxy-octadeca-(6E,8E,12Z)-trienoate + CoA + H+ | mitochondria | 3.1.2.2 | ACOT7 or ACOT2 or BAAT or ACOT4 or ACOT1 or ACOT6 | 11673457
MAR01205 | 5-oxo-12(S)-hydroxy-eicosa-(8E,10E,14Z)-trienoyl-CoA + O2 → 5-oxo-12(S)-hydroxy-eicosa-(2E,8E,10E,14Z)-tetraenoyl-CoA + H2O2 | peroxisome | 1.3.3.6 | ACOX3 or ACOX1 | 7649996
MAR01207 | 5-oxo-12(S)-hydroxy-eicosa-(2E,8E,10E,14Z)-tetraenoyl-CoA + H2O → 3(S),12(S)-dihydroxy-5-oxo-eicosa-(8E,10E,14Z)-trienoyl-CoA | peroxisome | 4.2.1.17 | HADHA and EHHADH and ECI1 and ECI2 | 7649996
MAR01209 | 3(S),12(S)-dihydroxy-5-oxo-eicosa-(8E,10E,14Z)-trienoyl-CoA + NAD+ → 3,5-dioxo-12(S)-hydroxy-eicosa-(8E,10E,14Z)-trienoyl-CoA + H+ + NADH | peroxisome | 1.1.1.35, 1.1.1.211 | ACAA1 and EHHADH and HSD17B4 | 7649996
MAR01211 | 3,5-dioxo-12(S)-hydroxy-eicosa-(8E,10E,14Z)-trienoyl-CoA + CoA → 3-oxo-10(S)-hydroxy-octadeca-(6E,8E,12Z)-trienoyl-CoA + acetyl-CoA | peroxisome | 2.3.1.16 | ACAA1 and MYO5B | 7649996
MAR01213 | 3-oxo-10(S)-hydroxy-octadeca-(6E,8E,12Z)-trienoyl-CoA + H2O → 3-oxo-10(S)-hydroxy-octadeca-(6E,8E,12Z)-trienoate + CoA + H+ | peroxisome | 3.1.2.2 | ACOT7 or ACOT2 or BAAT or ACOT4 or ACOT1 or ACOT6 | 11673457
MAR01245 | 20-COOH-10,11-dihydro-LTB4 + NADP+ → 20-COOH-LTB4 + H+ + NADPH | mitochondria | 1.1.1.184 | DHRS4 or CBR1 or CBR3 | 9862787, 8847485
MAR01133 | 20-COOH-LTB4 + 2 H+ + NADH → 20-oxo-LTB4 + H2O + NAD+ | mitochondria | 1.2.1.3 | ALDH3A2 or ALDH2 or ALDH1B1 or ALDH9A1 or ALDH7A1 | 9799565, 9862787, 11368003 Closed in the default model.
MAR01247 | 20-COOH-LTB4 + CoA + FAD + H2O + NAD+ → 18-COOH-LTB4 + acetyl-CoA + FADH2 + H+ + NADH | mitochondria | - | - | -
MAR01249 | 20-COOH-LTB4 + ATP + CoA ⇌ 20-CoA-20-oxo-LTB4 + AMP + PPi | mitochondria | 6.2.1.3 | ACSL4 or ACSBG1 or ACSL3 or ACSBG2 or SLC27A2 or ACSL1 or ACSL6 or ACSL5 or MEIKIN | 9784915
MAR01253 | 20-CoA-20-oxo-LTB4 + O2 → (18E)-20-oxo-20-CoA-LTB4 + H2O2 | mitochondria | 1.3.3.6 | ACOX3 or ACOX1 | 12054595
MAR01255 | (18E)-20-oxo-20-CoA-LTB4 + H2O → 20-CoA-20-oxo-18r-hydroxy-LTB4 | mitochondria | 4.2.1.17 | HADHA and EHHADH and ECHS1 | 12054595
MAR01257 | 20-CoA-20-oxo-18r-hydroxy-LTB4 + NAD+ → 18,20-dioxo-20-CoA-LTB4 + H+ + NADH | mitochondria | 1.1.1.35, 1.1.1.211 | HSD17B10 and HADHA and HADH | 12054595
MAR01259 | 18,20-dioxo-20-CoA-LTB4 + CoA → 18-CoA-18-oxo-dinor-LTB4 + acetyl-CoA | mitochondria | 2.3.1.16, 1.1.1.211 | HADHA and HADHB and ACAA2 | 12054595
MAR01261 | 18-CoA-18-oxo-dinor-LTB4 + H2O → CoA + H+ + omega-carboxy-trinor-LTB4 | mitochondria | 3.1.2.2 | ACOT7 or ACOT2 or BAAT or ACOT4 or ACOT1 or ACOT6 | 11673457
MAR01246 | 20-COOH-10,11-dihydro-LTB4 + NADP+ → 20-COOH-LTB4 + H+ + NADPH | peroxisome | 1.1.1.184 | DHRS4 or CBR1 or CBR3 | 9862787, 8847485
MAR01251 | 20-COOH-LTB4 + ATP + CoA ⇌ 20-CoA-20-oxo-LTB4 + AMP + PPi | peroxisome | 6.2.1.3 | ACSL4 or ACSBG1 or ACSL3 or ACSBG2 or SLC27A2 or ACSL1 or ACSL6 or ACSL5 or MEIKIN | 9784915
MAR01254 | 20-CoA-20-oxo-LTB4 + O2 → (18E)-20-oxo-20-CoA-LTB4 + H2O2 | peroxisome | 1.3.3.6 | ACOX3 or ACOX1 | 12054595
MAR01256 | (18E)-20-oxo-20-CoA-LTB4 + H2O → 20-CoA-20-oxo-18r-hydroxy-LTB4 | peroxisome | 4.2.1.17 | HADHA and EHHADH and ECI1 and ECI2 | 12054595
MAR01258 | 20-CoA-20-oxo-18r-hydroxy-LTB4 + NAD+ → 18,20-dioxo-20-CoA-LTB4 + H+ + NADH | peroxisome | 1.1.1.35, 1.1.1.211 | ACAA1 and EHHADH and HSD17B4 | 12054595
MAR01260 | 18,20-dioxo-20-CoA-LTB4 + CoA → 18-CoA-18-oxo-dinor-LTB4 + acetyl-CoA | peroxisome | 2.3.1.16 | ACAA1 and MYO5B | 12054595
MAR01262 | 18-CoA-18-oxo-dinor-LTB4 + H2O → CoA + H+ + omega-carboxy-trinor-LTB4 | peroxisome | 3.1.2.2 | ACOT7 or ACOT2 or BAAT or ACOT4 or ACOT1 or ACOT6 | 11673457
MAR01250 | 20-COOH-LTB4 + ATP + CoA → 20-CoA-20-oxo-LTB4 + AMP + PPi | endoplasmic reticulum | 6.2.1.3 | ACSL4 or ACSBG1 or ACSL3 or ACSBG2 or SLC27A2 or ACSL1 or ACSL6 or ACSL5 or MEIKIN | 9784915 Closed in the default model.
MAR01264 | 10,11-dihydro-LTB4-CoA + AMP + PPi → 10,11-dihydro-LTB4 + ATP + CoA | mitochondria | 6.2.1.3 | ACSL4 or ACSBG1 or ACSL3 or ACSBG2 or SLC27A2 or ACSL1 or ACSL6 or ACSL5 or MEIKIN | 9784915 Closed in the default model.
MAR01265 | 10,11-dihydro-LTB4-CoA + AMP + PPi → 10,11-dihydro-LTB4 + ATP + CoA | endoplasmic reticulum | 6.2.1.3 | ACSL4 or ACSBG1 or ACSL3 or ACSBG2 or SLC27A2 or ACSL1 or ACSL6 or ACSL5 or MEIKIN | 9784915 Closed in the default model.
MAR01235 | 10,11-dihydro-LTB4 + H+ + NADPH + O2 → 20-OH-10,11-dihydro-LTB4 + H2O + NADP+ | endoplasmic reticulum | 1.14.13.30 | CYP4F11 or CYP4F22 or CYP4F2 or CYP4F8 or CYP4F3 | 9862787, 8244977 Closed in the default model.
MAR01237 | 20-OH-10,11-dihydro-LTB4 + H+ + NADPH + O2 → 10,11-dihydro-20-dihydroxy-LTB4 + H2O + NADP+ | endoplasmic reticulum | 1.14.13.30 | CYP4F11 or CYP4F22 or CYP4F2 or CYP4F8 or CYP4F3 | 9862787, 8244977 Closed in the default model.
MAR01239 | 10,11-dihydro-20-dihydroxy-LTB4 + H+ + NADPH + O2 → 10,11-dihydro-20-trihydroxy-LTB4 + H2O + NADP+ | endoplasmic reticulum | 1.14.13.30 | CYP4F11 or CYP4F22 or CYP4F2 or CYP4F8 or CYP4F3 | 9862787, 8244977 Closed in the default model.
MAR01266 | 10,11-dihydro-LTB4-CoA + AMP + PPi → 10,11-dihydro-LTB4 + ATP + CoA | peroxisome | 6.2.1.3 | ACSL4 or ACSBG1 or ACSL3 or ACSBG2 or SLC27A2 or ACSL1 or ACSL6 or ACSL5 or MEIKIN | 9784915 Closed in the default model.
MAR01270 | 10,11-dihydro-LTB4-CoA + O2 → 5(S),12(R)-dihydroxy-eicosa-2,8-trans-6,14-cis-tetraenoyl-CoA + H2O2 | mitochondria | 1.3.3.6 | ACOX3 or ACOX1 | 11368003, 9862787
MAR01272 | 5(S),12(R)-dihydroxy-eicosa-2,8-trans-6,14-cis-tetraenoyl-CoA + H2O → 3(S),5(S),12(R)-trihydroxy-eicosa-8-trans-6,14-cis-trienoyl-CoA | mitochondria | 4.2.1.17 | HADHA and EHHADH and ECHS1 | 11368003, 9862787
MAR01274 | 3(S),5(S),12(R)-trihydroxy-eicosa-8-trans-6,14-cis-trienoyl-CoA + NAD+ → 3-oxo-5(S),12(R)-dihydroxy-eicosa-8-trans-6,14-cis-trienoyl-CoA + H+ + NADH | mitochondria | 1.1.1.35, 1.1.1.211 | HSD17B10 and HADHA and HADH | 11368003, 9862787
MAR01276 | 3-oxo-5(S),12(R)-dihydroxy-eicosa-8-trans-6,14-cis-trienoyl-CoA + CoA → 3(S),10(R)-OH-octadeca-6-trans-4,12-cis-trienoyl-CoA + acetyl-CoA | mitochondria | 2.3.1.16, 1.1.1.211 | HADHA and HADHB and ACAA2 | 9862787, 11368003
MAR01278 | 3(S),10(R)-OH-octadeca-6-trans-4,12-cis-trienoyl-CoA + H2O → 3(S),10(R)-OH-octadeca-6-trans-4,12-cis-trienoate + CoA + H+ | mitochondria | 3.1.2.2 | ACOT7 or ACOT2 or BAAT or ACOT4 or ACOT1 or ACOT6 | 11673457
MAR01271 | 10,11-dihydro-LTB4-CoA + O2 → 5(S),12(R)-dihydroxy-eicosa-2,8-trans-6,14-cis-tetraenoyl-CoA + H2O2 | peroxisome | 1.3.3.6 | ACOX3 or ACOX1 | 11368003, 9862787
MAR01273 | 5(S),12(R)-dihydroxy-eicosa-2,8-trans-6,14-cis-tetraenoyl-CoA + H2O → 3(S),5(S),12(R)-trihydroxy-eicosa-8-trans-6,14-cis-trienoyl-CoA | peroxisome | 4.2.1.17 | HADHA and EHHADH and ECI1 and ECI2 | 11368003, 9862787
MAR01275 | 3(S),5(S),12(R)-trihydroxy-eicosa-8-trans-6,14-cis-trienoyl-CoA + NAD+ → 3-oxo-5(S),12(R)-dihydroxy-eicosa-8-trans-6,14-cis-trienoyl-CoA + H+ + NADH | peroxisome | 1.1.1.35, 1.1.1.211 | ACAA1 and EHHADH and HSD17B4 | 11368003, 9862787
MAR01277 | 3-oxo-5(S),12(R)-dihydroxy-eicosa-8-trans-6,14-cis-trienoyl-CoA + CoA → 3(S),10(R)-OH-octadeca-6-trans-4,12-cis-trienoyl-CoA + acetyl-CoA | peroxisome | 2.3.1.16 | ACAA1 and MYO5B | 9862787, 11368003
MAR01279 | 3(S),10(R)-OH-octadeca-6-trans-4,12-cis-trienoyl-CoA + H2O → 3(S),10(R)-OH-octadeca-6-trans-4,12-cis-trienoate + CoA + H+ | peroxisome | 3.1.2.2 | ACOT7 or ACOT2 or BAAT or ACOT4 or ACOT1 or ACOT6 | 11673457
MAR01280 | 10,11-dihydro-12-epi-LTB4 + NADP+ → 10,11-dihydro-12-oxo-LTB4 + H+ + NADPH | cytosol | 1.1.1.184 | DHRS4 or CBR1 or CBR3 | - Closed in the default model.
MAR01281 | 10,11-dihydro-12-epi-LTB4 + NADP+ → 10,11-dihydro-12-oxo-LTB4 + H+ + NADPH | mitochondria | 1.1.1.184 | DHRS4 or CBR1 or CBR3 | - Closed in the default model.
MAR01287 | H+ + leukotriene E4 + NADPH + O2 → 20-hydroxy-LTE4 + H2O + NADP+ | peroxisome | 1.14.13.34 | - | 12054595
MAR01288 | 20-hydroxy-LTE4 + NAD+ → 20-oxo-LTE4 + H+ + NADH | peroxisome | 1.1.1.1 | ADHFE1 or ADH6 or ADH1A or ADH7 or ADH1B or ADH5 or ADH4 or ADH1C | 12054595
MAR01289 | 20-oxo-LTE4 + H2O + NAD+ → 20-COOH-LTE4 + 2 H+ + NADH | peroxisome | 1.2.1.3 | ALDH3A2 or ALDH2 or ALDH1B1 or ALDH9A1 or ALDH7A1 | 12054595
MAR01290 | 20-COOH-LTE4-CoA + AMP + PPi ⇌ 20-COOH-LTE4 + ATP + CoA | peroxisome | 6.2.1.3 | ACSL4 or ACSBG1 or ACSL3 or ACSBG2 or SLC27A2 or ACSL1 or ACSL6 or ACSL5 or MEIKIN | 9784915
MAR01291 | 20-COOH-LTE4-CoA + O2 → (18E)-20-oxo-20-CoA-LTE4 + H2O2 | peroxisome | 1.3.3.6 | ACOX3 or ACOX1 | 12054595
MAR01292 | (18E)-20-oxo-20-CoA-LTE4 + H2O → 18(R)-hydroxy-20-oxo-20-CoA-LTE4 | peroxisome | 4.2.1.17 | HADHA and EHHADH and ECI1 and ECI2 | 12054595
MAR01293 | 18(R)-hydroxy-20-oxo-20-CoA-LTE4 + NAD+ → 20-COOH-18-oxo-LTE4-CoA + H+ + NADH | peroxisome | 1.1.1.35, 1.1.1.211 | ACAA1 and EHHADH and HSD17B4 | 12054595, 12054595
MAR01294 | 20-COOH-18-oxo-LTE4-CoA + CoA → acetyl-CoA + omega-COOH-dinor-LTE4-CoA | peroxisome | 2.3.1.16 | ACAA1 and MYO5B | 12054595
MAR01295 | 18-COOH-LTE4 + CoA + H+ ⇌ H2O + omega-COOH-dinor-LTE4-CoA | peroxisome | 3.1.2.2 | ACOT7 or ACOT2 or BAAT or ACOT4 or ACOT1 or ACOT6 | 11673457
MAR01296 | O2 + omega-COOH-dinor-LTE4-CoA → 18-COOH-(16E)-dinor-LTE5-CoA + H2O2 | peroxisome | 1.3.3.6 | ACAA1 or ACOX3 or ACOX1 or ACOX2 | 12054595
MAR01297 | 18-COOH-(15E)-dinor-LTE4-CoA + NADP+ ⇌ 18-COOH-(16E)-dinor-LTE5-CoA + H+ + NADPH | peroxisome | 1.3.1.34 | DECR1 or DECR2 | 12054595
MAR01298 | 16e-18-oxo-18-CoA-dinor-LTE4 ⇌ 18-COOH-(15E)-dinor-LTE4-CoA | peroxisome | 5.3.3.8 | HADHA and EHHADH and ECI1 and ECI2 | 12054595
MAR01299 | 16e-18-oxo-18-CoA-dinor-LTE4 + H2O → 16(S)-hydroxy-18-oxo-18-CoA-LTE4 | peroxisome | 4.2.1.17 | HADHA and EHHADH and ECI1 and ECI2 | 12054595
MAR01300 | 16(S)-hydroxy-18-oxo-18-CoA-LTE4 + NAD+ → 16,18-oxo-18-CoA-dinor-LTE4 + H+ + NADH | peroxisome | 1.1.1.35, 1.1.1.211 | ACAA1 and EHHADH and HSD17B4 | 12054595, 12054595
MAR01301 | 16e-18-oxo-18-CoA-dinor-LTE4 + CoA + H2O → acetyl-CoA + 5 H+ + omega-COOH-tetranor-LTE3-CoA | peroxisome | 2.3.1.16 | ACAA1 and MYO5B | -
MAR01303 | 3 H+ + O2 + omega-COOH-tetranor-LTE3-CoA → (13E)-tetranor-16-oxo-16-CoA-LTE4 + H2O2 | peroxisome | 1.3.3.6 | ACOX3 or ACOX1 | -
MAR01304 | (13E)-tetranor-16-oxo-16-CoA-LTE4 + H2O → (13E)-tetranor-16-carboxy-LTE4 + CoA + H+ | peroxisome | 3.1.2.2 | ACOT7 or ACOT2 or BAAT or ACOT4 or ACOT1 or ACOT6 | 11673457